One subsystem of AGORA2 Klebsiella pneumoniae subsp pneumoniae KPNIH21, a genome-scale metabolic model of Klebsiella pneumoniae subsp pneumoniae KPNIH21, version 2.01: 29 reactions and 22 genes.
Reactions are grouped by the subsystem they have in other AGORA2 strains.

- ADP [cytoplasm] + 4 H+ [periplasm] + phosphate [cytoplasm] → ATP [cytoplasm] + H2O [cytoplasm] + 3 H+ [cytoplasm]. ATP synthase (four protons for one ATP), periplasmatic, no gene assigned.
- 2 H+ [cytoplasm] + 0.5 O2 [cytoplasm] + Ubiquinol-8 [cytoplasm] → H2O [cytoplasm] + 2 H+ [periplasm] + Ubiquinone-8 [cytoplasm]. cytochrome oxidase bd (ubiquinol-8: 2 protons), periplasmatic, no gene assigned.
- Formate [cytoplasm] + 3 H+ [cytoplasm] + Ubiquinone-8 [cytoplasm] → CO2 [cytoplasm] + 2 H+ [periplasm] + Ubiquinol-8 [cytoplasm]. formate dehydrogenase (quinone-8: 2 protons), periplasmatic, no gene assigned.
- Reduced FMN + Isethionic acid + O2 → FMN + glycolaldehyde + H2O + H+ + Sulfite in the cytoplasm. FMNH2-dependent monooxygenase (EC 1.14.14.5), encoded by KPNIH21_RS15460 or WP_002915347.1 or KPNIH21_RS09290 or WP_002898293.1 or WP_004151832.1 or KPNIH21_RS05865. MetaNetX MNXR82815.
- Reduced FMN + methanesulfonate + O2 → formaldehyde + FMN + H2O + H+ + Sulfite in the cytoplasm. FMNH2-dependent monooxygenase (methanesulfonate) (EC 1.14.14.34, 1.14.14.5, 1.14.14.), encoded by KPNIH21_RS09290 or WP_002915347.1 or KPNIH21_RS15460 or KPNIH21_RS05865 or WP_004151832.1 or WP_002898293.1. MetaNetX MNXR82816.
- ethanesulfonate + Reduced FMN + O2 → Acetaldehyde + FMN + H2O + H+ + Sulfite in the cytoplasm. FMNH2-dependent monooxygenase (ethanesulfonate), encoded by WP_004151832.1 or WP_002898293.1 or KPNIH21_RS05865 or KPNIH21_RS15460 or KPNIH21_RS09290 or WP_002915347.1. MetaNetX MNXR82817.
- butanesulfonate + Reduced FMN + O2 → Butanal + FMN + H2O + H+ + Sulfite in the cytoplasm. FMNH2-dependent monooxygenase (butanesulfonate) (EC 1.14.14.5), encoded by KPNIH21_RS15460 or WP_002915347.1 or KPNIH21_RS09290 or WP_004151832.1 or WP_002898293.1 or KPNIH21_RS05865. MetaNetX MNXR82818.
- Reduced FMN + hexanesulfonate + O2 → FMN + H2O + H+ + hexanal + Sulfite in the cytoplasm. FMN-dependent monooxygenase (hexanesulfonate), encoded by WP_002915347.1 or KPNIH21_RS09290 or KPNIH21_RS15460 or KPNIH21_RS05865 or WP_004151832.1 or WP_002898293.1. MetaNetX MNXR94327.
- Reduced FMN + O2 + sulfoacetate → FMN + glyoxylate + H2O + H+ + Sulfite in the cytoplasm. FMNH2-dependent monooxygenase (sulfoacetate), encoded by WP_002915347.1 or KPNIH21_RS09290 or KPNIH21_RS15460 or KPNIH21_RS05865 or WP_002898293.1 or WP_004151832.1. MetaNetX MNXR82820.
- 2 Fe2+ + H+ + NAD+ ⇌ 2 Fe3+ + NADH in the cytoplasm. Fe2 NAD oxidoreductase, encoded by KPNIH21_RS27815. MetaNetX MNXR7459.
- H+ + NADH + Riboflavin → NAD+ + Reduced riboflavin in the cytoplasm. flavin reductase (NAD) (EC 1.5.1.36, 1.5.1.41), encoded by KPNIH21_RS23155. MetaNetX MNXR82867.
- Reduced ferredoxin + NADP+ → Oxidized ferredoxin + H+ + NADPH in the cytoplasm. frdo (EC 1.18.1.2), encoded by KPNIH21_RS03305 or WP_002922904.1 or WP_002898475.1.
- Hydrogen [cytoplasm] + 2 H+ [cytoplasm] + Ubiquinone-8 [cytoplasm] → 2 H+ [periplasm] + Ubiquinol-8 [cytoplasm]. hydrogenase (ubiquinone-8: 2 protons), periplasmatic, no gene assigned.
- H+ + NADH + Ubiquinone-8 → NAD+ + Ubiquinol-8 in the cytoplasm. NADH dehydrogenase (ubiquinone-8 ) (EC 1.6.5.3), encoded by KPNIH21_RS21420 or WP_002900778.1. MetaNetX MNXR83430.
- 4.5 H+ [cytoplasm] + NADH [cytoplasm] + Ubiquinone-8 [cytoplasm] → 3.5 H+ [periplasm] + NAD+ [cytoplasm] + Ubiquinol-8 [cytoplasm]. NADH dehydrogenase (ubiquinone-8 & 3.5 protons), periplasmatic, no gene assigned.
- 2 H+ [cytoplasm] + Nitrate [cytoplasm] + Ubiquinol-8 [cytoplasm] → H2O [cytoplasm] + 2 H+ [periplasm] + Nitrite [cytoplasm] + Ubiquinone-8 [cytoplasm]. Nitrate reductase (Ubiquinol-8), periplasmatic, no gene assigned.
- 5 H+ + 3 NADH + Nitrite → 2 H2O + 3 NAD+ + Ammonium in the cytoplasm. nitrite Reductase (NADH) (EC 1.7.1.15), encoded by KPNIH21_RS22080 and (KPNIH21_RS22075 or KPNIH21_RS0129475) and (KPNIH21_RS03475 or KPNIH21_RS16010). MetaNetX MNXR83471.
- 5 H+ + 3 NADPH + Nitrite → 2 H2O + 3 NADP+ + Ammonium in the cytoplasm. Nitrite reductase (NADP) (EC 1.7.1.4), encoded by KPNIH21_RS22075 or KPNIH21_RS0129475 or KPNIH21_RS22080. MetaNetX MNXR83472.
- Glycerol 3-phosphate + Chinone ⇌ Dihydroxyacetone phosphate + Hydroquinone in the cytoplasm. sn-glycerol 3-phosphate:quinone oxidoreductase, encoded by WP_002920554.1.
- 2 H+ [cytoplasm] + Menaquinol 8 [cytoplasm] + 0.5 O2 [cytoplasm] → H2O [cytoplasm] + 2 H+ [periplasm] + Menaquinone 8 [cytoplasm]. cytochrome oxidase bd (menaquinol-8: 2 protons), periplasmatic, no gene assigned.
- H+ + Menaquinone 8 + NADH → Menaquinol 8 + NAD+ in the cytoplasm. NADH dehydrogenase (menaquinone-8 & 0 protons) (EC 1.6.5.3), encoded by WP_002900778.1 or KPNIH21_RS21420. MetaNetX MNXR83428.
- Dimethyl sulfoxide + Menaquinol 8 → Dimethyl sulfide + H2O + Menaquinone 8 in the cytoplasm. Dimethyl sulfoxide reductase (Menaquinol 8) (EC 1.8.5.3), encoded by (KPNIH21_RS12125 or KPNIH21_RS0129300) and unknown gene and KPNIH21_RS12115. MetaNetX MNXR26703.
- 3 H+ [cytoplasm] + Menaquinone 8 [cytoplasm] + NADH [cytoplasm] → 2 H+ [periplasm] + Menaquinol 8 [cytoplasm] + NAD+ [cytoplasm]. NADH dehydrogenase (menaquinone-8 & 2 protons), periplasmatic, no gene assigned.
- 2 H+ [cytoplasm] + Menaquinol 8 [cytoplasm] + Nitrate [cytoplasm] → H2O [cytoplasm] + 2 H+ [periplasm] + Menaquinone 8 [cytoplasm] + Nitrite [cytoplasm]. Nitrate reductase (Menaquinol-8), periplasmatic, no gene assigned.
- H+ + Menaquinol 8 + Trimethylamine N-oxide → H2O + Menaquinone 8 + trimethylamine in the cytoplasm. Trimethylamine N-oxide reductase (menaquinol 8) (EC 1.6.6.9), encoded by (KPNIH21_RS0129300 or KPNIH21_RS12125) and unknown gene and KPNIH21_RS12115. MetaNetX MNXR26708.
- 2-Demethylmenaquinol 8 + Dimethyl sulfoxide → 2-Demethylmenaquinone 8 + Dimethyl sulfide + H2O in the cytoplasm. Dimethyl sulfoxide reductase (Demethylmenaquinol 8) (EC 1.8.5.3), encoded by unknown gene and KPNIH21_RS12115 and (KPNIH21_RS12125 or KPNIH21_RS0129300). MetaNetX MNXR26772.
- 2-Demethylmenaquinone 8 [cytoplasm] + 3.8 H+ [cytoplasm] + NADH [cytoplasm] → 2-Demethylmenaquinol 8 [cytoplasm] + 2.8 H+ [periplasm] + NAD+ [cytoplasm]. NADH dehydrogenase (demethylmenaquinone-8 & 2.8 protons), periplasmatic, no gene assigned.
- 2-Demethylmenaquinol 8 + H+ + Trimethylamine N-oxide → 2-Demethylmenaquinone 8 + H2O + trimethylamine in the cytoplasm. Trimethylamine N-oxide reductase (demethylmenaquinol 8) (EC 1.6.6.9), encoded by KPNIH21_RS12115 and unknown gene and (KPNIH21_RS0129300 or KPNIH21_RS12125). MetaNetX MNXR26771.
- 2-Demethylmenaquinone 8 + H+ + NADH → 2-Demethylmenaquinol 8 + NAD+ in the cytoplasm. NADH dehydrogenase (demethylmenaquinone-8 & 0 protons) (EC 1.6.5.3), encoded by WP_002900778.1 or KPNIH21_RS21420. MetaNetX MNXR26765.

Genes: KPNIH21_RS12125, KPNIH21_RS0129300, KPNIH21_RS12115, KPNIH21_RS15460, WP_002915347.1, KPNIH21_RS09290, WP_002898293.1, WP_004151832.1, KPNIH21_RS05865, KPNIH21_RS27815, KPNIH21_RS23155, KPNIH21_RS03305, WP_002922904.1, WP_002898475.1, WP_002900778.1, KPNIH21_RS21420, KPNIH21_RS22080, KPNIH21_RS22075, KPNIH21_RS0129475, KPNIH21_RS03475, KPNIH21_RS16010, WP_002920554.1

Subsystem: Respiration